1-Acyl-sn-glycero-3-phosphoglycerol (N-C14:1) metabolism (SMP0709183)

Organism: Geobacter sp. FRC-32
Category: Metabolite Pathway / Metabolic
Propagated by homology from SMP0653498

Description
The metabolism of 1-Acyl-sn-glycero-3-phosphoethanolamine compounds represents a tightly coordinated sequence of biosynthetic and degradative processes that connect lipid metabolism with central carbon pathways such as glycolysis. The pathway typically begins with the formation of glycerol 3-phosphate, generated through the NADPH-dependent reduction of dihydroxyacetone phosphate (DHAP) by glycerol-3-phosphate dehydrogenase, linking the lipid pathway to glycolytic intermediates. This glycerol 3-phosphate then serves as a foundational scaffold for phospholipid biosynthesis. In the first acylation step, glycerol-3-phosphate acyltransferase transfers an acyl group from a corresponding acyl-CoA (such as lauroyl-, myristoyl-, or palmitoyl-CoA) to the sn-1 position, producing a lysophosphatidic acid (LysoPA) species. A second acyl chain, typically unsaturated, is added at the sn-2 position by 1-acylglycerol-3-phosphate O-acyltransferase, forming a fully acylated phosphatidic acid (PA). This PA is then activated by CDP-diglyceride synthetase using cytidine triphosphate (CTP) to yield CDP-diacylglycerol (CDP-DG), a key intermediate in the biosynthesis of phospholipids. Through the action of phosphatidylserine synthase, L-serine is incorporated to form phosphatidylserine (PS), which is subsequently decarboxylated by phosphatidylserine decarboxylase to produce phosphatidylethanolamine (PE). This PE can then undergo N-acylation of its ethanolamine headgroup, catalyzed by phospholipase A1, which transfers an additional acyl group (often saturated) from an acyl-CoA to form 1-Acyl-sn-glycero-3-phosphoethanolamine (N-acyl-PE). At this point, the N-acyl-PE molecule may function as a membrane-associated signaling or structural lipid. However, it can also be routed back into central metabolism. Glycerophosphoryl diester phosphodiesterase hydrolyzes the compound to yield 1-acyl-sn-glycerol 3-phosphate, ethanolamine, and a proton. The liberated ethanolamine is further catabolized by ethanolamine ammonia-lyase, which converts it into acetaldehyde and ammonia. Acetaldehyde is then oxidized by acetaldehyde dehydrogenase in the presence of NAD⁺ and Coenzyme A to form acetyl-CoA, a core metabolic intermediate that feeds directly into the TCA cycle or glycolysis via the acetyl-CoA.